Biosynthesis of secondary metabolites - Klebsiella ornithinolytica B6 (part 1 of 3)
KEGG pathway ror01110
Organism: Klebsiella ornithinolytica B6 (Prokaryotes > Bacteria > Enterobacteria > Klebsiella)
Derived from the reference map by orthology, which does not show that the pathway is active here.
Class: Pathway map

[Heme biosynthesis, plants and bacteria, glutamate => heme (module M00121, complete in this genome)]
1. L-Glutamate <=> L-Glutamyl-tRNA(Glu). tRNA(Glu) + L-Glutamate + ATP <=> L-Glutamyl-tRNA(Glu) + Diphosphate + AMP (R05578, EC 6.1.1.17). Catalysed by glutamyl-tRNA synthetase: gltX (RORB6_00720).
2. L-Glutamyl-tRNA(Glu) <=> (S)-4-Amino-5-oxopentanoate. L-Glutamyl-tRNA(Glu) + NADPH + H+ <=> (S)-4-Amino-5-oxopentanoate + tRNA(Glu) + NADP+ (R04109, EC 1.2.1.70). Catalysed by glutamyl-tRNA reductase: hemA (RORB6_03780).
3. (S)-4-Amino-5-oxopentanoate <=> 5-Aminolevulinate. 5-Aminolevulinate <=> (S)-4-Amino-5-oxopentanoate (R02272, EC 5.4.3.8). Catalysed by glutamate-1-semialdehyde 2,1-aminomutase: RORB6_14330.
4. 5-Aminolevulinate <=> Porphobilinogen. 2 5-Aminolevulinate <=> Porphobilinogen + 2 H2O (R00036, EC 4.2.1.24). Catalysed by porphobilinogen synthase: RORB6_13670.
5. Porphobilinogen <=> Hydroxymethylbilane. 4 Porphobilinogen + H2O <=> Hydroxymethylbilane + 4 Ammonia (R00084, EC 2.5.1.61). Catalysed by hydroxymethylbilane synthase: hemC (RORB6_17870).
6. Hydroxymethylbilane <=> Uroporphyrinogen III. Hydroxymethylbilane <=> Uroporphyrinogen III + H2O (R03165, EC 4.2.1.75). Catalysed by uroporphyrinogen-III synthase: hemD (RORB6_17875).
7. Uroporphyrinogen III <=> Coproporphyrinogen III. Uroporphyrinogen III <=> Coproporphyrinogen III + 4 CO2 (R03197, EC 4.1.1.37). Catalysed by uroporphyrinogen decarboxylase: RORB6_17530.
8. Coproporphyrinogen III <=> Protoporphyrinogen IX. Coproporphyrinogen III + Oxygen <=> Protoporphyrinogen IX + 2 CO2 + 2 H2O (R03220, EC 1.3.3.3). Catalysed by coproporphyrinogen III oxidase: RORB6_00590. Alternatively: Coproporphyrinogen III + 2 S-Adenosyl-L-methionine <=> Protoporphyrinogen IX + 2 CO2 + 2 L-Methionine + 2 5'-Deoxyadenosine (R06895, EC 1.3.98.3). Catalysed by oxygen-independent coproporphyrinogen III oxidase: RORB6_18460.
9. Protoporphyrinogen IX <=> Protoporphyrin. Protoporphyrinogen IX + 3 Quinone <=> Protoporphyrin + 3 Hydroquinone (R09489, EC 1.3.5.3). Catalysed by menaquinone-dependent protoporphyrinogen oxidase: hemG (RORB6_17660).
10. Protoporphyrin <=> Heme. Protoporphyrin + Fe2+ <=> Heme + 2 H+ (R00310, EC 4.98.1.1). Catalysed by protoporphyrin/coproporphyrin ferrochelatase: hemH (RORB6_12940).

[Valine/isoleucine biosynthesis, pyruvate => valine / 2-oxobutanoate => isoleucine (module M00019, complete in this genome)]
1. Pyruvate <=> (S)-2-Acetolactate. (S)-2-Acetolactate + CO2 <=> 2 Pyruvate (R00226, EC 2.2.1.6). Catalysed by acetolactate synthase I/II/III large subunit: RORB6_04585, RORB6_14830, RORB6_18020, RORB6_18875, RORB6_22715; acetolactate synthase I/III small subunit: ilvH (RORB6_14825), RORB6_18880; acetolactate synthase II small subunit: ilvM (RORB6_18015).
2. (S)-2-Acetolactate <=> 3-Hydroxy-3-methyl-2-oxobutanoic acid (R05071, EC 1.1.1.86). Catalysed by ketol-acid reductoisomerase: RORB6_17990.
3. 3-Hydroxy-3-methyl-2-oxobutanoic acid <=> (R)-2,3-Dihydroxy-3-methylbutanoate. (R)-2,3-Dihydroxy-3-methylbutanoate + NADP+ <=> 3-Hydroxy-3-methyl-2-oxobutanoic acid + NADPH + H+ (R04440, EC 1.1.1.86). Catalysed by ketol-acid reductoisomerase: RORB6_17990.
* Alternative to steps 2-3: (S)-2-Acetolactate => (R)-2,3-Dihydroxy-3-methylbutanoate. (R)-2,3-Dihydroxy-3-methylbutanoate + NADP+ <=> (S)-2-Acetolactate + NADPH + H+ (R04439, EC 1.1.1.86). Catalysed by ketol-acid reductoisomerase: RORB6_17990.
4. (R)-2,3-Dihydroxy-3-methylbutanoate <=> 3-Methyl-2-oxobutanoic acid. (R)-2,3-Dihydroxy-3-methylbutanoate <=> 3-Methyl-2-oxobutanoic acid + H2O (R04441, EC 4.2.1.9). Catalysed by dihydroxy-acid dehydratase: RORB6_18005.
5. 3-Methyl-2-oxobutanoic acid <=> L-Valine. L-Valine + 2-Oxoglutarate <=> 3-Methyl-2-oxobutanoic acid + L-Glutamate (R01214, EC 2.6.1.42). Catalysed by branched-chain amino acid aminotransferase: RORB6_18010.
6. New starting compound: 2-Oxobutanoate <=> (S)-2-Aceto-2-hydroxybutanoate. Pyruvate + 2-Oxobutanoate <=> (S)-2-Aceto-2-hydroxybutanoate + CO2 (R08648, EC 2.2.1.6). Catalysed by acetolactate synthase I/II/III large subunit: RORB6_04585, RORB6_14830, RORB6_18020, RORB6_18875, RORB6_22715; acetolactate synthase I/III small subunit: ilvH, RORB6_18880; acetolactate synthase II small subunit: ilvM.
7. (S)-2-Aceto-2-hydroxybutanoate <=> (R)-3-Hydroxy-3-methyl-2-oxopentanoate (R05069, EC 1.1.1.86). Catalysed by ketol-acid reductoisomerase: RORB6_17990.
8. (R)-3-Hydroxy-3-methyl-2-oxopentanoate <=> (R)-2,3-Dihydroxy-3-methylpentanoate. (R)-2,3-Dihydroxy-3-methylpentanoate + NADP+ <=> (R)-3-Hydroxy-3-methyl-2-oxopentanoate + NADPH + H+ (R05068, EC 1.1.1.86). Catalysed by ketol-acid reductoisomerase: RORB6_17990.
9. (R)-2,3-Dihydroxy-3-methylpentanoate <=> (S)-3-Methyl-2-oxopentanoic acid. (R)-2,3-Dihydroxy-3-methylpentanoate <=> (S)-3-Methyl-2-oxopentanoic acid + H2O (R05070, EC 4.2.1.9). Catalysed by dihydroxy-acid dehydratase: RORB6_18005.
10. (S)-3-Methyl-2-oxopentanoic acid <=> L-Isoleucine. L-Isoleucine + 2-Oxoglutarate <=> (S)-3-Methyl-2-oxopentanoic acid + L-Glutamate (R02199, EC 2.6.1.42). Catalysed by branched-chain amino acid aminotransferase: RORB6_18010.

[Histidine biosynthesis, PRPP => histidine (module M00026, complete in this genome)]
1. 5-Phospho-alpha-D-ribose 1-diphosphate <=> 1-(5-Phospho-D-ribosyl)-ATP. 1-(5-Phospho-D-ribosyl)-ATP + Diphosphate <=> ATP + 5-Phospho-alpha-D-ribose 1-diphosphate (R01071, EC 2.4.2.17). Catalysed by ATP phosphoribosyltransferase: hisG (RORB6_02215).
2. 1-(5-Phospho-D-ribosyl)-ATP <=> Phosphoribosyl-AMP. 1-(5-Phospho-D-ribosyl)-ATP + H2O <=> Phosphoribosyl-AMP + Diphosphate (R04035, EC 3.6.1.31). Catalysed by phosphoribosyl-AMP cyclohydrolase / phosphoribosyl-ATP pyrophosphohydrolase: RORB6_02180.
3. Phosphoribosyl-AMP <=> 5-(5-Phospho-D-ribosylaminoformimino)-1-(5-phosphoribosyl)-imidazole-4-carboxamide. Phosphoribosyl-AMP + H2O <=> 5-(5-Phospho-D-ribosylaminoformimino)-1-(5-phosphoribosyl)-imidazole-4-carboxamide (R04037, EC 3.5.4.19). Catalysed by phosphoribosyl-AMP cyclohydrolase / phosphoribosyl-ATP pyrophosphohydrolase: RORB6_02180.
4. 5-(5-Phospho-D-ribosylaminoformimino)-1-(5-phosphoribosyl)-imidazole-4-carboxamide <=> N-(5'-Phospho-D-1'-ribulosylformimino)-5-amino-1-(5''-phospho-D-ribosyl)-4-imidazolecarboxamide (R04640, EC 5.3.1.16). Catalysed by phosphoribosylformimino-5-aminoimidazole carboxamide ribotide isomerase: RORB6_02190.
5. N-(5'-Phospho-D-1'-ribulosylformimino)-5-amino-1-(5''-phospho-D-ribosyl)-4-imidazolecarboxamide <=> D-erythro-1-(Imidazol-4-yl)glycerol 3-phosphate. N-(5'-Phospho-D-1'-ribulosylformimino)-5-amino-1-(5''-phospho-D-ribosyl)-4-imidazolecarboxamide + L-Glutamine <=> D-erythro-1-(Imidazol-4-yl)glycerol 3-phosphate + 1-(5'-Phosphoribosyl)-5-amino-4-imidazolecarboxamide + L-Glutamate (R04558, EC 4.3.2.10). Catalysed by imidazole glycerol-phosphate synthase subunit HisF: RORB6_02185; imidazole glycerol-phosphate synthase subunit HisH: hisH (RORB6_02195).
6. D-erythro-1-(Imidazol-4-yl)glycerol 3-phosphate <=> 3-(Imidazol-4-yl)-2-oxopropyl phosphate. D-erythro-1-(Imidazol-4-yl)glycerol 3-phosphate <=> 3-(Imidazol-4-yl)-2-oxopropyl phosphate + H2O (R03457, EC 4.2.1.19). Catalysed by imidazoleglycerol-phosphate dehydratase / histidinol-phosphatase: RORB6_02200.
7. 3-(Imidazol-4-yl)-2-oxopropyl phosphate <=> L-Histidinol phosphate. L-Histidinol phosphate + 2-Oxoglutarate <=> 3-(Imidazol-4-yl)-2-oxopropyl phosphate + L-Glutamate (R03243, EC 2.6.1.9). Catalysed by histidinol-phosphate aminotransferase: RORB6_02205.
8. L-Histidinol phosphate <=> L-Histidinol. L-Histidinol phosphate + H2O <=> L-Histidinol + Orthophosphate (R03013, EC 3.1.3.15). Catalysed by imidazoleglycerol-phosphate dehydratase / histidinol-phosphatase: RORB6_02200.
9. L-Histidinol <=> L-Histidinal. L-Histidinol + NAD+ <=> L-Histidinal + NADH + H+ (R03012, EC 1.1.1.23). Catalysed by histidinol dehydrogenase: hisD (RORB6_02210).
10. L-Histidinal <=> L-Histidine. L-Histidinal + H2O + NAD+ <=> L-Histidine + NADH + H+ (R01163, EC 1.1.1.23). Catalysed by histidinol dehydrogenase: hisD.

[Riboflavin biosynthesis, plants and bacteria, GTP => riboflavin/FMN/FAD (module M00125, complete in this genome)]
1. GTP <=> 2,5-Diamino-6-(5-phospho-D-ribosylamino)pyrimidin-4(3H)-one. GTP + 4 H2O <=> Formate + 2,5-Diamino-6-(5-phospho-D-ribosylamino)pyrimidin-4(3H)-one + 2 Orthophosphate (R00425, EC 3.5.4.25). Catalysed by GTP cyclohydrolase II: ribA (RORB6_08280).
2. 2,5-Diamino-6-(5-phospho-D-ribosylamino)pyrimidin-4(3H)-one <=> 5-Amino-6-(5'-phosphoribosylamino)uracil. 2,5-Diamino-6-(5-phospho-D-ribosylamino)pyrimidin-4(3H)-one + H2O <=> 5-Amino-6-(5'-phosphoribosylamino)uracil + Ammonia (R03459, EC 3.5.4.26). Catalysed by diaminohydroxyphosphoribosylaminopyrimidine deaminase / 5-amino-6-(5-phosphoribosylamino)uracil reductase: ribD (RORB6_13390).
3. 5-Amino-6-(5'-phosphoribosylamino)uracil <=> 5-Amino-6-(5'-phospho-D-ribitylamino)uracil. 5-Amino-6-(5'-phospho-D-ribitylamino)uracil + NADP+ <=> 5-Amino-6-(5'-phosphoribosylamino)uracil + NADPH + H+ (R03458, EC 1.1.1.193). Catalysed by diaminohydroxyphosphoribosylaminopyrimidine deaminase / 5-amino-6-(5-phosphoribosylamino)uracil reductase: ribD.
4. 5-Amino-6-(5'-phospho-D-ribitylamino)uracil <=> 5-Amino-6-(1-D-ribitylamino)uracil. 5-Amino-6-(5'-phospho-D-ribitylamino)uracil + H2O <=> 5-Amino-6-(1-D-ribitylamino)uracil + Orthophosphate (R07280, EC 3.1.3.104). Catalysed by FMN hydrolase / 5-amino-6-(5-phospho-D-ribitylamino)uracil phosphatase: RORB6_10805; FMN hydrolase / 5-amino-6-(5-phospho-D-ribitylamino)uracil phosphatase: RORB6_17830.
5. New starting compound: D-Ribulose 5-phosphate <=> L-3,4-Dihydroxybutan-2-one 4-phosphate. D-Ribulose 5-phosphate <=> L-3,4-Dihydroxybutan-2-one 4-phosphate + Formate (R07281, EC 4.1.99.12). Catalysed by 3,4-dihydroxy 2-butanone 4-phosphate synthase: ribB (RORB6_22045).
6. 5-Amino-6-(1-D-ribitylamino)uracil + L-3,4-Dihydroxybutan-2-one 4-phosphate <=> 6,7-Dimethyl-8-(D-ribityl)lumazine. 5-Amino-6-(1-D-ribitylamino)uracil + L-3,4-Dihydroxybutan-2-one 4-phosphate <=> 6,7-Dimethyl-8-(D-ribityl)lumazine + 2 H2O + Orthophosphate (R04457, EC 2.5.1.78). Catalysed by 6,7-dimethyl-8-ribityllumazine synthase: RORB6_03420, RORB6_13385.
7. 6,7-Dimethyl-8-(D-ribityl)lumazine <=> Riboflavin. 2 6,7-Dimethyl-8-(D-ribityl)lumazine <=> Riboflavin + 5-Amino-6-(1-D-ribitylamino)uracil (R00066, EC 2.5.1.9). Catalysed by riboflavin synthase: RORB6_04930.
8. Riboflavin <=> FMN. ATP + Riboflavin <=> ADP + FMN (R00549, EC 2.7.1.26). Catalysed by riboflavin kinase / FMN adenylyltransferase: RORB6_15130.
9. FMN <=> FAD. ATP + FMN <=> Diphosphate + FAD (R00161, EC 2.7.7.2). Catalysed by riboflavin kinase / FMN adenylyltransferase: RORB6_15130.

[Menaquinone biosynthesis, chorismate (+ polyprenyl-PP) => menaquinol (module M00116, complete in this genome)]
1. Chorismate <=> Isochorismate (R01717, EC 5.4.4.2). Catalysed by isochorismate synthase: RORB6_12020; menaquinone-specific isochorismate synthase: RORB6_01200.
2. Isochorismate <=> 2-Succinyl-5-enolpyruvyl-6-hydroxy-3-cyclohexene-1-carboxylate. Isochorismate + 2-Oxoglutarate <=> 2-Succinyl-5-enolpyruvyl-6-hydroxy-3-cyclohexene-1-carboxylate + CO2 (R08165, EC 2.2.1.9). Catalysed by 2-succinyl-5-enolpyruvyl-6-hydroxy-3-cyclohexene-1-carboxylate synthase: RORB6_01205.
3. 2-Succinyl-5-enolpyruvyl-6-hydroxy-3-cyclohexene-1-carboxylate <=> (1R,6R)-6-Hydroxy-2-succinylcyclohexa-2,4-diene-1-carboxylate. 2-Succinyl-5-enolpyruvyl-6-hydroxy-3-cyclohexene-1-carboxylate <=> (1R,6R)-6-Hydroxy-2-succinylcyclohexa-2,4-diene-1-carboxylate + Pyruvate (R08166, EC 4.2.99.20). Catalysed by 2-succinyl-6-hydroxy-2,4-cyclohexadiene-1-carboxylate synthase: RORB6_01210.
4. (1R,6R)-6-Hydroxy-2-succinylcyclohexa-2,4-diene-1-carboxylate <=> 2-Succinylbenzoate. 2-Succinylbenzoate + H2O <=> (1R,6R)-6-Hydroxy-2-succinylcyclohexa-2,4-diene-1-carboxylate (R04031, EC 4.2.1.113). Catalysed by o-succinylbenzoate synthase: RORB6_01220.
5. 2-Succinylbenzoate <=> 2-Succinylbenzoyl-CoA. ATP + 2-Succinylbenzoate + CoA <=> AMP + Diphosphate + 2-Succinylbenzoyl-CoA (R04030, EC 6.2.1.26). Catalysed by o-succinylbenzoate---CoA ligase: RORB6_01225.
6. 2-Succinylbenzoyl-CoA <=> 1,4-Dihydroxy-2-naphthoyl-CoA. 2-Succinylbenzoyl-CoA <=> 1,4-Dihydroxy-2-naphthoyl-CoA + H2O (R07263, EC 4.1.3.36). Catalysed by naphthoate synthase: RORB6_01215.
7. 1,4-Dihydroxy-2-naphthoyl-CoA <=> 1,4-Dihydroxy-2-naphthoate. 1,4-Dihydroxy-2-naphthoyl-CoA + H2O <=> 1,4-Dihydroxy-2-naphthoate + CoA (R07262, EC 3.1.2.28). Catalysed by 1,4-dihydroxy-2-naphthoyl-CoA hydrolase: RORB6_04160.
8. 1,4-Dihydroxy-2-naphthoate + all-trans-Polyprenyl diphosphate <=> Demethylmenaquinol. all-trans-Polyprenyl diphosphate + 1,4-Dihydroxy-2-naphthoate <=> Demethylmenaquinol + Diphosphate + CO2 (R10757, EC 2.5.1.74). Catalysed by 1,4-dihydroxy-2-naphthoate polyprenyltransferase: RORB6_18180.
9. Demethylmenaquinol <=> Menaquinol. Demethylmenaquinol + S-Adenosyl-L-methionine <=> Menaquinol + S-Adenosyl-L-homocysteine (R09736, EC 2.1.1.163). Catalysed by demethylmenaquinone methyltransferase / 2-methoxy-6-polyprenyl-1,4-benzoquinol methylase: ubiE (RORB6_17735).

[Ubiquinone biosynthesis, prokaryotes, chorismate (+ polyprenyl-PP) => ubiquinol (module M00117, complete in this genome)]
1. Chorismate <=> 4-Hydroxybenzoate. 4-Hydroxybenzoate + Pyruvate <=> Chorismate (R01302, EC 4.1.3.40). Catalysed by chorismate lyase: RORB6_17330.
2. 4-Hydroxybenzoate + all-trans-Polyprenyl diphosphate <=> 4-Hydroxy-3-polyprenylbenzoate. all-trans-Polyprenyl diphosphate + 4-Hydroxybenzoate <=> 4-Hydroxy-3-polyprenylbenzoate + Diphosphate (R05000, EC 2.5.1.39). Catalysed by 4-hydroxybenzoate polyprenyltransferase: ubiA (RORB6_17325).
3. 4-Hydroxy-3-polyprenylbenzoate <=> 2-Polyprenylphenol. 2-Polyprenylphenol + CO2 <=> 4-Hydroxy-3-polyprenylbenzoate (R04985, EC 4.1.1.98). Catalysed by 4-hydroxy-3-polyprenylbenzoate decarboxylase: RORB6_17695; flavin prenyltransferase: RORB6_01000.
4. 2-Polyprenylphenol <=> 2-Polyprenyl-6-hydroxyphenol. 2-Polyprenylphenol + NADPH + H+ + Oxygen <=> 2-Polyprenyl-6-hydroxyphenol + NADP+ + H2O (R08768, EC 1.14.13.240). Catalysed by 2-polyprenylphenol 6-hydroxylase: RORB6_22805.
5. 2-Polyprenyl-6-hydroxyphenol <=> 2-Polyprenyl-6-methoxyphenol. 2-Polyprenyl-6-hydroxyphenol + S-Adenosyl-L-methionine <=> 2-Polyprenyl-6-methoxyphenol + S-Adenosyl-L-homocysteine (R08769, EC 2.1.1.222). Catalysed by 2-polyprenyl-6-hydroxyphenyl methylase / 3-demethylubiquinone-9 3-methyltransferase: RORB6_01305.
6. 2-Polyprenyl-6-methoxyphenol <=> 2-Methoxy-6-all-trans-polyprenyl-1,4-benzoquinol. 2-Polyprenyl-6-methoxyphenol + Oxygen <=> 2-Methoxy-6-all-trans-polyprenyl-1,4-benzoquinol + H2O (R12658, EC 1.14.13.-). Catalysed by 2-octaprenyl-6-methoxyphenol hydroxylase: RORB6_22800.
7. 2-Methoxy-6-all-trans-polyprenyl-1,4-benzoquinol <=> 5-Methoxy-2-methyl-3-(all-trans-polyprenyl)benzene-1,4-diol. S-Adenosyl-L-methionine + 2-Methoxy-6-all-trans-polyprenyl-1,4-benzoquinol <=> S-Adenosyl-L-homocysteine + 5-Methoxy-2-methyl-3-(all-trans-polyprenyl)benzene-1,4-diol (R09737, EC 2.1.1.201). Catalysed by demethylmenaquinone methyltransferase / 2-methoxy-6-polyprenyl-1,4-benzoquinol methylase: ubiE.
8. 5-Methoxy-2-methyl-3-(all-trans-polyprenyl)benzene-1,4-diol <=> 3-Demethylubiquinol. 5-Methoxy-2-methyl-3-(all-trans-polyprenyl)benzene-1,4-diol + Reduced acceptor + Oxygen <=> 3-Demethylubiquinol + Acceptor + H2O (R12067, EC 1.14.99.60). Catalysed by 3-demethoxyubiquinol 3-hydroxylase: ubiF (RORB6_11640).
9. 3-Demethylubiquinol <=> Ubiquinol. S-Adenosyl-L-methionine + 3-Demethylubiquinol <=> S-Adenosyl-L-homocysteine + Ubiquinol (R12657, EC 2.1.1.64). Catalysed by 2-polyprenyl-6-hydroxyphenyl methylase / 3-demethylubiquinone-9 3-methyltransferase: RORB6_01305.

[C5 isoprenoid biosynthesis, non-mevalonate pathway (module M00096, complete in this genome)]
1. D-Glyceraldehyde 3-phosphate + Pyruvate <=> 1-Deoxy-D-xylulose 5-phosphate. Pyruvate + D-Glyceraldehyde 3-phosphate <=> 1-Deoxy-D-xylulose 5-phosphate + CO2 (R05636, EC 2.2.1.7). Catalysed by 1-deoxy-D-xylulose-5-phosphate synthase: RORB6_13360.
2. 1-Deoxy-D-xylulose 5-phosphate <=> 2-C-Methyl-D-erythritol 4-phosphate. 2-C-Methyl-D-erythritol 4-phosphate + NADP+ <=> 1-Deoxy-D-xylulose 5-phosphate + NADPH + H+ (R05688, EC 1.1.1.267). Catalysed by 1-deoxy-D-xylulose-5-phosphate reductoisomerase: RORB6_14245.
3. 2-C-Methyl-D-erythritol 4-phosphate <=> 4-(Cytidine 5'-diphospho)-2-C-methyl-D-erythritol. 2-C-Methyl-D-erythritol 4-phosphate + CTP <=> 4-(Cytidine 5'-diphospho)-2-C-methyl-D-erythritol + Diphosphate (R05633, EC 2.7.7.60). Catalysed by 2-C-methyl-D-erythritol 4-phosphate cytidylyltransferase: ispD (RORB6_23760).
4. 4-(Cytidine 5'-diphospho)-2-C-methyl-D-erythritol <=> 2-Phospho-4-(cytidine 5'-diphospho)-2-C-methyl-D-erythritol. 4-(Cytidine 5'-diphospho)-2-C-methyl-D-erythritol + ATP <=> 2-Phospho-4-(cytidine 5'-diphospho)-2-C-methyl-D-erythritol + ADP (R05634, EC 2.7.1.148). Catalysed by 4-diphosphocytidyl-2-C-methyl-D-erythritol kinase: ipk (RORB6_03770).
5. 2-Phospho-4-(cytidine 5'-diphospho)-2-C-methyl-D-erythritol <=> 2-C-Methyl-D-erythritol 2,4-cyclodiphosphate. 2-Phospho-4-(cytidine 5'-diphospho)-2-C-methyl-D-erythritol <=> 2-C-Methyl-D-erythritol 2,4-cyclodiphosphate + CMP (R05637, EC 4.6.1.12). Catalysed by 2-C-methyl-D-erythritol 2,4-cyclodiphosphate synthase: ispF (RORB6_23765).
6. 2-C-Methyl-D-erythritol 2,4-cyclodiphosphate <=> 1-Hydroxy-2-methyl-2-butenyl 4-diphosphate. 2-C-Methyl-D-erythritol 2,4-cyclodiphosphate + 2 Reduced ferredoxin <=> 1-Hydroxy-2-methyl-2-butenyl 4-diphosphate + H2O + 2 Oxidized ferredoxin (R08689, EC 1.17.7.1). Catalysed by (E)-4-hydroxy-3-methylbut-2-enyl-diphosphate synthase: ispG (RORB6_00345). Alternatively: 1-Hydroxy-2-methyl-2-butenyl 4-diphosphate + H2O + Oxidized flavodoxin <=> 2-C-Methyl-D-erythritol 2,4-cyclodiphosphate + Reduced flavodoxin (R10859, EC 1.17.7.3). Catalysed by (E)-4-hydroxy-3-methylbut-2-enyl-diphosphate synthase: ispG.
7. 1-Hydroxy-2-methyl-2-butenyl 4-diphosphate <=> Isopentenyl diphosphate. 1-Hydroxy-2-methyl-2-butenyl 4-diphosphate + 2 Reduced ferredoxin + 2 H+ <=> Isopentenyl diphosphate + 2 Oxidized ferredoxin + H2O (R05884, EC 1.17.7.4). Catalysed by 4-hydroxy-3-methylbut-2-en-1-yl diphosphate reductase: ispH (RORB6_15110).
8. Isopentenyl diphosphate <=> Dimethylallyl diphosphate (R01123, EC 5.3.3.2). Catalysed by isopentenyl-diphosphate Delta-isomerase: RORB6_22915.

[Siroheme biosynthesis, glutamyl-tRNA => siroheme (module M00846, complete in this genome)]
1. L-Glutamyl-tRNA(Glu) <=> (S)-4-Amino-5-oxopentanoate. Reaction R04109 (hemA), as in step 2 of module M00121.
2. (S)-4-Amino-5-oxopentanoate <=> 5-Aminolevulinate. Reaction R02272 (RORB6_14330), as in step 3 of module M00121.
3. 5-Aminolevulinate <=> Porphobilinogen. Reaction R00036 (RORB6_13670), as in step 4 of module M00121.
4. Porphobilinogen <=> Hydroxymethylbilane. Reaction R00084 (hemC), as in step 5 of module M00121.
5. Hydroxymethylbilane <=> Uroporphyrinogen III. Reaction R03165 (hemD), as in step 6 of module M00121.
6. Uroporphyrinogen III <=> Precorrin 2. 2 S-Adenosyl-L-methionine + Uroporphyrinogen III <=> 2 S-Adenosyl-L-homocysteine + Precorrin 2 (R03194, EC 2.1.1.107). Catalysed by uroporphyrin-III C-methyltransferase / precorrin-2 dehydrogenase / sirohydrochlorin ferrochelatase: cysG (RORB6_20660), RORB6_23730; uroporphyrin-III C-methyltransferase: RORB6_17880.
7. Precorrin 2 <=> Sirohydrochlorin. Precorrin 2 + NAD+ <=> Sirohydrochlorin + NADH + H+ (R03947, EC 1.3.1.76). Catalysed by uroporphyrin-III C-methyltransferase / precorrin-2 dehydrogenase / sirohydrochlorin ferrochelatase: cysG, RORB6_23730.
8. Sirohydrochlorin <=> Siroheme. Siroheme + 2 H+ <=> Fe2+ + Sirohydrochlorin (R02864, EC 4.99.1.4). Catalysed by uroporphyrin-III C-methyltransferase / precorrin-2 dehydrogenase / sirohydrochlorin ferrochelatase: cysG, RORB6_23730.

[Ubiquinone biosynthesis, O2-independent, prokaryotes, chorismate (+ polyprenyl-PP) => ubiquinol (module M00989, complete in this genome)]
1. Chorismate <=> 4-Hydroxybenzoate. Reaction R01302 (RORB6_17330), as in step 1 of module M00117.
2. 4-Hydroxybenzoate + all-trans-Polyprenyl diphosphate <=> 4-Hydroxy-3-polyprenylbenzoate. Reaction R05000 (ubiA), as in step 2 of module M00117.
3. 4-Hydroxy-3-polyprenylbenzoate <=> 2-Polyprenylphenol. Reaction R04985 (RORB6_17695, RORB6_01000), as in step 3 of module M00117.
4. 2-Polyprenylphenol <=> 2-Polyprenyl-6-hydroxyphenol. 2-Polyprenylphenol + Prephenate + Acceptor <=> 2-Polyprenyl-6-hydroxyphenol + Phenylpyruvate + CO2 + Reduced acceptor (R13439, EC 1.97.1.15). Catalysed by 2-(all-trans-polyprenyl)phenol 6-hydroxylase (prephenate) UbiU: RORB6_21570; 2-(all-trans-polyprenyl)phenol 6-hydroxylase (prephenate) UbiV: RORB6_21565.
5. 2-Polyprenyl-6-hydroxyphenol <=> 2-Polyprenyl-6-methoxyphenol. Reaction R08769 (RORB6_01305), as in step 5 of module M00117.
6. 2-Polyprenyl-6-methoxyphenol <=> 2-Methoxy-6-all-trans-polyprenyl-1,4-benzoquinol. 2-Polyprenyl-6-methoxyphenol + Prephenate + Acceptor <=> 2-Methoxy-6-all-trans-polyprenyl-1,4-benzoquinol + Phenylpyruvate + CO2 + Reduced acceptor (R13440, EC 1.97.1.15). Catalysed by 2-(all-trans-polyprenyl)phenol 6-hydroxylase (prephenate) UbiU: RORB6_21570; 2-(all-trans-polyprenyl)phenol 6-hydroxylase (prephenate) UbiV: RORB6_21565.
7. 2-Methoxy-6-all-trans-polyprenyl-1,4-benzoquinol <=> 5-Methoxy-2-methyl-3-(all-trans-polyprenyl)benzene-1,4-diol. Reaction R09737 (ubiE), as in step 7 of module M00117.
8. 5-Methoxy-2-methyl-3-(all-trans-polyprenyl)benzene-1,4-diol <=> 3-Demethylubiquinol. 5-Methoxy-2-methyl-3-(all-trans-polyprenyl)benzene-1,4-diol + Prephenate + Acceptor <=> 3-Demethylubiquinol + Phenylpyruvate + CO2 + Reduced acceptor (R13441, EC 1.97.1.15). Catalysed by 2-(all-trans-polyprenyl)phenol 6-hydroxylase (prephenate) UbiU: RORB6_21570; 2-(all-trans-polyprenyl)phenol 6-hydroxylase (prephenate) UbiV: RORB6_21565.
9. 3-Demethylubiquinol <=> Ubiquinol. Reaction R12657 (RORB6_01305), as in step 9 of module M00117.

[Shikimate pathway, phosphoenolpyruvate + erythrose-4P => chorismate (module M00022, complete in this genome)]
1. Phosphoenolpyruvate + D-Erythrose 4-phosphate <=> 2-Dehydro-3-deoxy-D-arabino-heptonate 7-phosphate. Phosphoenolpyruvate + D-Erythrose 4-phosphate + H2O <=> 2-Dehydro-3-deoxy-D-arabino-heptonate 7-phosphate + Orthophosphate (R01826, EC 2.5.1.54). Catalysed by 3-deoxy-7-phosphoheptulonate synthase: RORB6_04130, RORB6_11350, RORB6_24610.
2. 2-Dehydro-3-deoxy-D-arabino-heptonate 7-phosphate <=> 3-Dehydroquinate. 2-Dehydro-3-deoxy-D-arabino-heptonate 7-phosphate <=> 3-Dehydroquinate + Orthophosphate (R03083, EC 4.2.3.4). Catalysed by 3-dehydroquinate synthase: aroB (RORB6_20630).
3. 3-Dehydroquinate <=> 3-Dehydroshikimate. 3-Dehydroquinate <=> 3-Dehydroshikimate + H2O (R03084, EC 4.2.1.10). Catalysed by 3-dehydroquinate dehydratase I: RORB6_14860; 3-dehydroquinate dehydratase II: RORB6_21100.
4. 3-Dehydroshikimate <=> Shikimate. Shikimate + NADP+ <=> 3-Dehydroshikimate + NADPH + H+ (R02413, EC 1.1.1.25). Catalysed by shikimate dehydrogenase: aroE (RORB6_21035).
5. Shikimate <=> Shikimate 3-phosphate. ATP + Shikimate <=> ADP + Shikimate 3-phosphate (R02412, EC 2.7.1.71). Catalysed by shikimate kinase: aroL (RORB6_13570), aroK (RORB6_20625).
6. Shikimate 3-phosphate <=> 5-O-(1-Carboxyvinyl)-3-phosphoshikimate. Phosphoenolpyruvate + Shikimate 3-phosphate <=> Orthophosphate + 5-O-(1-Carboxyvinyl)-3-phosphoshikimate (R03460, EC 2.5.1.19). Catalysed by 3-phosphoshikimate 1-carboxyvinyltransferase: RORB6_10450.
7. 5-O-(1-Carboxyvinyl)-3-phosphoshikimate <=> Chorismate. 5-O-(1-Carboxyvinyl)-3-phosphoshikimate <=> Chorismate + Orthophosphate (R01714, EC 4.2.3.5). Catalysed by chorismate synthase: RORB6_00885.

[Tryptophan biosynthesis, chorismate => tryptophan (module M00023, complete in this genome)]
1. Chorismate <=> Anthranilate. Chorismate + Ammonia <=> Anthranilate + Pyruvate + H2O (R00985, EC 4.1.3.27). Catalysed by anthranilate synthase component I: RORB6_08360; anthranilate synthase/phosphoribosyltransferase: RORB6_08365. Alternatively: Chorismate + L-Glutamine <=> Anthranilate + Pyruvate + L-Glutamate (R00986, EC 4.1.3.27). Catalysed by anthranilate synthase component I: RORB6_08360; anthranilate synthase/phosphoribosyltransferase: RORB6_08365.
2. Anthranilate <=> N-(5-Phospho-D-ribosyl)anthranilate. N-(5-Phospho-D-ribosyl)anthranilate + Diphosphate <=> Anthranilate + 5-Phospho-alpha-D-ribose 1-diphosphate (R01073, EC 2.4.2.18). Catalysed by anthranilate synthase/phosphoribosyltransferase: RORB6_08365.
3. N-(5-Phospho-D-ribosyl)anthranilate <=> 1-(2-Carboxyphenylamino)-1-deoxy-D-ribulose 5-phosphate (R03509, EC 5.3.1.24). Catalysed by indole-3-glycerol phosphate synthase / phosphoribosylanthranilate isomerase: RORB6_08370.
4. 1-(2-Carboxyphenylamino)-1-deoxy-D-ribulose 5-phosphate <=> Indoleglycerol phosphate. 1-(2-Carboxyphenylamino)-1-deoxy-D-ribulose 5-phosphate <=> Indoleglycerol phosphate + CO2 + H2O (R03508, EC 4.1.1.48). Catalysed by indole-3-glycerol phosphate synthase / phosphoribosylanthranilate isomerase: RORB6_08370.
5. Indoleglycerol phosphate <=> L-Tryptophan. L-Serine + Indoleglycerol phosphate <=> L-Tryptophan + D-Glyceraldehyde 3-phosphate + H2O (R02722, EC 4.2.1.20). Catalysed by tryptophan synthase alpha chain: trpA (RORB6_08380); tryptophan synthase beta chain: RORB6_08375.

[Glyoxylate cycle (module M00012, complete in this genome)]
1. Acetyl-CoA + Oxaloacetate <=> Citrate. Citrate + CoA <=> Acetyl-CoA + H2O + Oxaloacetate (R00351, EC 2.3.3.1). Catalysed by citrate synthase: gltA (RORB6_11465), RORB6_12735.
2. Citrate <=> cis-Aconitate. Citrate <=> cis-Aconitate + H2O (R01325, EC 4.2.1.3). Catalysed by aconitate hydratase 2 / 2-methylisocitrate dehydratase: RORB6_14570; aconitate hydratase A / 2-methylisocitrate dehydratase: RORB6_08285.
3. cis-Aconitate <=> Isocitrate. Isocitrate <=> cis-Aconitate + H2O (R01900, EC 4.2.1.3). Catalysed by aconitate hydratase 2 / 2-methylisocitrate dehydratase: RORB6_14570; aconitate hydratase A / 2-methylisocitrate dehydratase: RORB6_08285.
4. Isocitrate <=> Glyoxylate. Isocitrate <=> Succinate + Glyoxylate (R00479, EC 4.1.3.1). Catalysed by isocitrate/methylisocitrate lyase: RORB6_17480.
5. Acetyl-CoA + Glyoxylate <=> (S)-Malate. (S)-Malate + CoA <=> Acetyl-CoA + H2O + Glyoxylate (R00472, EC 2.3.3.9). Catalysed by malate synthase: RORB6_17485.
6. (S)-Malate <=> Oxaloacetate. (S)-Malate + NAD+ <=> Oxaloacetate + NADH + H+ (R00342, EC 1.1.1.37). Catalysed by malate dehydrogenase: RORB6_21200.

[Threonine biosynthesis, aspartate => homoserine => threonine (module M00018, complete in this genome)]
1. L-Aspartate <=> 4-Phospho-L-aspartate. ATP + L-Aspartate <=> ADP + 4-Phospho-L-aspartate (R00480, EC 2.7.2.4). Catalysed by aspartate kinase: RORB6_17385; bifunctional aspartokinase / homoserine dehydrogenase 1: thrA (RORB6_15205); bifunctional aspartokinase / homoserine dehydrogenase 2: metL (RORB6_18135).
2. 4-Phospho-L-aspartate <=> L-Aspartate 4-semialdehyde. L-Aspartate 4-semialdehyde + Orthophosphate + NADP+ <=> 4-Phospho-L-aspartate + NADPH + H+ (R02291, EC 1.2.1.11). Catalysed by aspartate-semialdehyde dehydrogenase: RORB6_20440.
3. L-Aspartate 4-semialdehyde <=> L-Homoserine. L-Homoserine + NAD+ <=> L-Aspartate 4-semialdehyde + NADH + H+ (R01773, EC 1.1.1.3). Catalysed by bifunctional aspartokinase / homoserine dehydrogenase 1: thrA; bifunctional aspartokinase / homoserine dehydrogenase 2: metL. Alternatively: L-Homoserine + NADP+ <=> L-Aspartate 4-semialdehyde + NADPH + H+ (R01775, EC 1.1.1.3). Catalysed by bifunctional aspartokinase / homoserine dehydrogenase 1: thrA; bifunctional aspartokinase / homoserine dehydrogenase 2: metL.
4. L-Homoserine <=> O-Phospho-L-homoserine. ATP + L-Homoserine <=> ADP + O-Phospho-L-homoserine (R01771, EC 2.7.1.39). Catalysed by homoserine kinase: RORB6_15200.
5. O-Phospho-L-homoserine <=> L-Threonine. O-Phospho-L-homoserine + H2O <=> L-Threonine + Orthophosphate (R01466, EC 4.2.3.1). Catalysed by threonine synthase: RORB6_15195.

[Pantothenate biosynthesis, valine/L-aspartate => pantothenate (module M00119, complete in this genome)]
1. L-Valine <=> 3-Methyl-2-oxobutanoic acid. Reaction R01214 (RORB6_18010), as in step 5 of module M00019.
2. 3-Methyl-2-oxobutanoic acid <=> 2-Dehydropantoate. 5,10-Methylenetetrahydrofolate + 3-Methyl-2-oxobutanoic acid + H2O <=> Tetrahydrofolate + 2-Dehydropantoate (R01226, EC 2.1.2.11). Catalysed by 3-methyl-2-oxobutanoate hydroxymethyltransferase: panB (RORB6_14475).
3. 2-Dehydropantoate <=> (R)-Pantoate. (R)-Pantoate + NADP+ <=> 2-Dehydropantoate + NADPH + H+ (R02472, EC 1.1.1.169). Catalysed by 2-dehydropantoate 2-reductase: RORB6_07570, RORB6_13335.
4. New starting compound: L-Aspartate <=> beta-Alanine. L-Aspartate <=> beta-Alanine + CO2 (R00489, EC 4.1.1.11). Catalysed by aspartate 1-decarboxylase: RORB6_14485.
5. (R)-Pantoate + beta-Alanine <=> Pantothenate. ATP + (R)-Pantoate + beta-Alanine <=> AMP + Diphosphate + Pantothenate (R02473, EC 6.3.2.1). Catalysed by pantoate--beta-alanine ligase: panC (RORB6_14480).

[Leucine biosynthesis, 2-oxoisovalerate => 2-oxoisocaproate (module M00432, complete in this genome)]
1. 3-Methyl-2-oxobutanoic acid + Acetyl-CoA <=> alpha-Isopropylmalate. alpha-Isopropylmalate + CoA <=> Acetyl-CoA + 3-Methyl-2-oxobutanoic acid + H2O (R01213, EC 2.3.3.13). Catalysed by 2-isopropylmalate synthase: RORB6_14840, RORB6_24130.
2. alpha-Isopropylmalate <=> (2R,3S)-3-Isopropylmalate. alpha-Isopropylmalate <=> 2-Isopropylmaleate + H2O (R03968, EC 4.2.1.33). Catalysed by 3-isopropylmalate/(R)-2-methylmalate dehydratase large subunit: RORB6_14850; 3-isopropylmalate/(R)-2-methylmalate dehydratase small subunit: leuD (RORB6_14855). Then: (2R,3S)-3-Isopropylmalate <=> 2-Isopropylmaleate + H2O (R04001, EC 4.2.1.33). Catalysed by 3-isopropylmalate/(R)-2-methylmalate dehydratase large subunit: RORB6_14850; 3-isopropylmalate/(R)-2-methylmalate dehydratase small subunit: leuD.
3. (2R,3S)-3-Isopropylmalate => 4-Methyl-2-oxopentanoate. (2R,3S)-3-Isopropylmalate + NAD+ <=> (2S)-2-Isopropyl-3-oxosuccinate + NADH + H+ (R04426, EC 1.1.1.85). Catalysed by 3-isopropylmalate dehydrogenase: RORB6_14845. Then: 4-Methyl-2-oxopentanoate + CO2 <=> (2S)-2-Isopropyl-3-oxosuccinate (R01652). Non-enzymatic.

[dTDP-L-Rha biosynthesis, Glc-1P => dTDP-L-Rha (module M00793, complete in this genome)]
1. D-Glucose 1-phosphate <=> dTDP-glucose. dTTP + D-Glucose 1-phosphate <=> Diphosphate + dTDP-glucose (R02328, EC 2.7.7.24). Catalysed by glucose-1-phosphate thymidylyltransferase: RORB6_02055, RORB6_17925.
